# Biosynthesis of cofactors - Gynuella sunshinyii (part 1 of 2)
KEGG pathway gsn01240
Organism: Gynuella sunshinyii (Prokaryotes > Bacteria > other Gammaproteobacteria > Gynuella)
Genes are placed on KEGG's reference pathway by orthology. The organism may not use every step.
Class: Pathway map

[Heme biosynthesis, plants and bacteria, glutamate => heme (module M00121, complete in this genome)]
1. L-Glutamate => L-Glutamyl-tRNA(Glu). tRNA(Glu) + L-Glutamate + ATP <=> L-Glutamyl-tRNA(Glu) + Diphosphate + AMP (R05578, EC 6.1.1.17). Catalysed by glutamyl-tRNA synthetase: YC6258_02966.
2. L-Glutamyl-tRNA(Glu) => (S)-4-Amino-5-oxopentanoate. L-Glutamyl-tRNA(Glu) + NADPH + H+ <=> (S)-4-Amino-5-oxopentanoate + tRNA(Glu) + NADP+ (R04109, EC 1.2.1.70). Catalysed by glutamyl-tRNA reductase: YC6258_04375.
3. (S)-4-Amino-5-oxopentanoate => 5-Aminolevulinate. 5-Aminolevulinate <=> (S)-4-Amino-5-oxopentanoate (R02272, EC 5.4.3.8). Catalysed by glutamate-1-semialdehyde 2,1-aminomutase: YC6258_01969, YC6258_05596.
4. 5-Aminolevulinate => Porphobilinogen. 2 5-Aminolevulinate <=> Porphobilinogen + 2 H2O (R00036, EC 4.2.1.24). Catalysed by porphobilinogen synthase: YC6258_01620.
5. Porphobilinogen => Hydroxymethylbilane. 4 Porphobilinogen + H2O <=> Hydroxymethylbilane + 4 Ammonia (R00084, EC 2.5.1.61). Catalysed by hydroxymethylbilane synthase: YC6258_01501.
6. Hydroxymethylbilane => Uroporphyrinogen III. Hydroxymethylbilane <=> Uroporphyrinogen III + H2O (R03165, EC 4.2.1.75). Catalysed by uroporphyrinogen-III synthase: YC6258_01500.
7. Uroporphyrinogen III => Coproporphyrinogen III. Uroporphyrinogen III <=> Coproporphyrinogen III + 4 CO2 (R03197, EC 4.1.1.37). Catalysed by uroporphyrinogen decarboxylase: YC6258_01059.
8. Coproporphyrinogen III => Protoporphyrinogen IX. Coproporphyrinogen III + Oxygen <=> Protoporphyrinogen IX + 2 CO2 + 2 H2O (R03220, EC 1.3.3.3). Catalysed by coproporphyrinogen III oxidase: YC6258_01790. Alternatively: Coproporphyrinogen III + 2 S-Adenosyl-L-methionine <=> Protoporphyrinogen IX + 2 CO2 + 2 L-Methionine + 2 5'-Deoxyadenosine (R06895, EC 1.3.98.3). Catalysed by oxygen-independent coproporphyrinogen III oxidase: YC6258_01547, YC6258_03312.
9. Protoporphyrinogen IX => Protoporphyrin. Protoporphyrinogen IX + 3 Quinone <=> Protoporphyrin + 3 Hydroquinone (R09489, EC 1.3.5.3). Catalysed by menaquinone-dependent protoporphyrinogen oxidase: YC6258_04947. Alternatively: Protoporphyrinogen IX + 3 Acceptor <=> Protoporphyrin + 3 Reduced acceptor (R12605, EC 1.3.99.-). Catalysed by protoporphyrinogen IX oxidase: YC6258_05588.
10. Protoporphyrin => Heme. Protoporphyrin + Fe2+ <=> Heme + 2 H+ (R00310, EC 4.98.1.1). Catalysed by protoporphyrin/coproporphyrin ferrochelatase: YC6258_00877.

[Menaquinone biosynthesis, chorismate (+ polyprenyl-PP) => menaquinol (module M00116, complete in this genome)]
1. Chorismate <=> Isochorismate (R01717, EC 5.4.4.2). Catalysed by menaquinone-specific isochorismate synthase: YC6258_05121.
2. Isochorismate => 2-Succinyl-5-enolpyruvyl-6-hydroxy-3-cyclohexene-1-carboxylate. Isochorismate + 2-Oxoglutarate <=> 2-Succinyl-5-enolpyruvyl-6-hydroxy-3-cyclohexene-1-carboxylate + CO2 (R08165, EC 2.2.1.9). Catalysed by 2-succinyl-5-enolpyruvyl-6-hydroxy-3-cyclohexene-1-carboxylate synthase: YC6258_05120.
3. 2-Succinyl-5-enolpyruvyl-6-hydroxy-3-cyclohexene-1-carboxylate => (1R,6R)-6-Hydroxy-2-succinylcyclohexa-2,4-diene-1-carboxylate. 2-Succinyl-5-enolpyruvyl-6-hydroxy-3-cyclohexene-1-carboxylate <=> (1R,6R)-6-Hydroxy-2-succinylcyclohexa-2,4-diene-1-carboxylate + Pyruvate (R08166, EC 4.2.99.20). Catalysed by 2-succinyl-6-hydroxy-2,4-cyclohexadiene-1-carboxylate synthase: YC6258_05119.
4. (1R,6R)-6-Hydroxy-2-succinylcyclohexa-2,4-diene-1-carboxylate => 2-Succinylbenzoate. 2-Succinylbenzoate + H2O <=> (1R,6R)-6-Hydroxy-2-succinylcyclohexa-2,4-diene-1-carboxylate (R04031, EC 4.2.1.113). Catalysed by o-succinylbenzoate synthase: YC6258_05117.
5. 2-Succinylbenzoate => 2-Succinylbenzoyl-CoA. ATP + 2-Succinylbenzoate + CoA <=> AMP + Diphosphate + 2-Succinylbenzoyl-CoA (R04030, EC 6.2.1.26). Catalysed by o-succinylbenzoate---CoA ligase: YC6258_05116.
6. 2-Succinylbenzoyl-CoA => 1,4-Dihydroxy-2-naphthoyl-CoA. 2-Succinylbenzoyl-CoA <=> 1,4-Dihydroxy-2-naphthoyl-CoA + H2O (R07263, EC 4.1.3.36). Catalysed by naphthoate synthase: YC6258_05118.
7. 1,4-Dihydroxy-2-naphthoyl-CoA => 1,4-Dihydroxy-2-naphthoate. 1,4-Dihydroxy-2-naphthoyl-CoA + H2O <=> 1,4-Dihydroxy-2-naphthoate + CoA (R07262, EC 3.1.2.28). Catalysed by 1,4-dihydroxy-2-naphthoyl-CoA hydrolase: YC6258_05115.
8. 1,4-Dihydroxy-2-naphthoate + all-trans-Polyprenyl diphosphate => Demethylmenaquinol. all-trans-Polyprenyl diphosphate + 1,4-Dihydroxy-2-naphthoate <=> Demethylmenaquinol + Diphosphate + CO2 (R10757, EC 2.5.1.74). Catalysed by 1,4-dihydroxy-2-naphthoate polyprenyltransferase: YC6258_01596.
9. Demethylmenaquinol => Menaquinol. Demethylmenaquinol + S-Adenosyl-L-methionine <=> Menaquinol + S-Adenosyl-L-homocysteine (R09736, EC 2.1.1.163). Catalysed by demethylmenaquinone methyltransferase / 2-methoxy-6-polyprenyl-1,4-benzoquinol methylase: YC6258_01068.

[Siroheme biosynthesis, glutamyl-tRNA => siroheme (module M00846, complete in this genome)]
1. L-Glutamyl-tRNA(Glu) => (S)-4-Amino-5-oxopentanoate. Reaction R04109 (YC6258_04375), as in step 2 of module M00121.
2. (S)-4-Amino-5-oxopentanoate => 5-Aminolevulinate. Reaction R02272 (YC6258_01969, YC6258_05596), as in step 3 of module M00121.
3. 5-Aminolevulinate => Porphobilinogen. Reaction R00036 (YC6258_01620), as in step 4 of module M00121.
4. Porphobilinogen => Hydroxymethylbilane. Reaction R00084 (YC6258_01501), as in step 5 of module M00121.
5. Hydroxymethylbilane => Uroporphyrinogen III. Reaction R03165 (YC6258_01500), as in step 6 of module M00121.
6. Uroporphyrinogen III => Precorrin 2. 2 S-Adenosyl-L-methionine + Uroporphyrinogen III <=> 2 S-Adenosyl-L-homocysteine + Precorrin 2 (R03194, EC 2.1.1.107). Catalysed by uroporphyrin-III C-methyltransferase / precorrin-2 dehydrogenase / sirohydrochlorin ferrochelatase: YC6258_03755; uroporphyrin-III C-methyltransferase: YC6258_01499.
7. Precorrin 2 => Sirohydrochlorin. Precorrin 2 + NAD+ <=> Sirohydrochlorin + NADH + H+ (R03947, EC 1.3.1.76). Catalysed by uroporphyrin-III C-methyltransferase / precorrin-2 dehydrogenase / sirohydrochlorin ferrochelatase: YC6258_03755.
8. Sirohydrochlorin => Siroheme. Siroheme + 2 H+ <=> Fe2+ + Sirohydrochlorin (R02864, EC 4.99.1.4). Catalysed by uroporphyrin-III C-methyltransferase / precorrin-2 dehydrogenase / sirohydrochlorin ferrochelatase: YC6258_03755.

[Tetrahydrofolate biosynthesis, GTP => THF (module M00126, complete in this genome)]
1. GTP => Formamidopyrimidine nucleoside triphosphate. GTP + H2O <=> Formamidopyrimidine nucleoside triphosphate (R00428, EC 3.5.4.16). Catalysed by GTP cyclohydrolase IA: YC6258_01026, YC6258_04577.
2. Formamidopyrimidine nucleoside triphosphate => 2,5-Diaminopyrimidine nucleoside triphosphate. Formamidopyrimidine nucleoside triphosphate + H2O <=> 2,5-Diaminopyrimidine nucleoside triphosphate + Formate (R05046, EC 3.5.4.16). Catalysed by GTP cyclohydrolase IA: YC6258_01026, YC6258_04577.
3. 2,5-Diaminopyrimidine nucleoside triphosphate <=> 2,5-Diamino-6-(5'-triphosphoryl-3',4'-trihydroxy-2'-oxopentyl)-amino-4-oxopyrimidine (R05048, EC 3.5.4.16). Catalysed by GTP cyclohydrolase IA: YC6258_01026, YC6258_04577.
4. 2,5-Diamino-6-(5'-triphosphoryl-3',4'-trihydroxy-2'-oxopentyl)-amino-4-oxopyrimidine => 7,8-Dihydroneopterin 3'-triphosphate. 7,8-Dihydroneopterin 3'-triphosphate + H2O <=> 2,5-Diamino-6-(5'-triphosphoryl-3',4'-trihydroxy-2'-oxopentyl)-amino-4-oxopyrimidine (R04639, EC 3.5.4.16). Catalysed by GTP cyclohydrolase IA: YC6258_01026, YC6258_04577.
5. 7,8-Dihydroneopterin 3'-triphosphate => Dihydroneopterin phosphate. Reaction R04638. No gene is listed for this step.
6. Dihydroneopterin phosphate => 7,8-Dihydroneopterin. Reaction R04621. No gene is listed for this step.
* Alternative to steps 5-6: 7,8-Dihydroneopterin 3'-triphosphate => 7,8-Dihydroneopterin. 7,8-Dihydroneopterin 3'-triphosphate + 3 H2O <=> 7,8-Dihydroneopterin + 3 Orthophosphate (R04620, EC 3.1.3.1). Catalysed by alkaline phosphatase D: YC6258_00460, YC6258_03978.
7. 7,8-Dihydroneopterin => 6-(Hydroxymethyl)-7,8-dihydropterin. 7,8-Dihydroneopterin <=> Glycolaldehyde + 6-(Hydroxymethyl)-7,8-dihydropterin (R03504, EC 4.1.2.25). Catalysed by 7,8-dihydroneopterin aldolase/epimerase/oxygenase: YC6258_04867.
8. 6-(Hydroxymethyl)-7,8-dihydropterin => 6-Hydroxymethyl-7,8-dihydropterin diphosphate. ATP + 6-(Hydroxymethyl)-7,8-dihydropterin <=> AMP + 6-Hydroxymethyl-7,8-dihydropterin diphosphate (R03503, EC 2.7.6.3). Catalysed by 2-amino-4-hydroxy-6-hydroxymethyldihydropteridine diphosphokinase: YC6258_04866, YC6258_05215.
9. From the product of step 7: 6-(Hydroxymethyl)-7,8-dihydropterin => Dihydropteroate. 6-(Hydroxymethyl)-7,8-dihydropterin + 4-Aminobenzoate <=> Dihydropteroate + H2O (R03066, EC 2.5.1.15). Catalysed by dihydropteroate synthase: YC6258_05252.
10. From the product of step 8: 6-Hydroxymethyl-7,8-dihydropterin diphosphate => Dihydropteroate. 6-Hydroxymethyl-7,8-dihydropterin diphosphate + 4-Aminobenzoate <=> Diphosphate + Dihydropteroate (R03067, EC 2.5.1.15). Catalysed by dihydropteroate synthase: YC6258_05252.
11. Dihydropteroate => Dihydrofolate. ATP + Dihydropteroate + L-Glutamate <=> ADP + Orthophosphate + Dihydrofolate (R02237, EC 6.3.2.12, 6.3.2.17). Catalysed by dihydrofolate synthase / folylpolyglutamate synthase: YC6258_02954.
12. Dihydrofolate <=> Tetrahydrofolate. Tetrahydrofolate + NAD+ <=> Dihydrofolate + NADH + H+ (R00936, EC 1.5.1.3). Catalysed by dihydrofolate reductase: YC6258_05688. Alternatively: Tetrahydrofolate + NADP+ <=> Dihydrofolate + NADPH + H+ (R00939, EC 1.5.1.3). Catalysed by dihydrofolate reductase: YC6258_05688.

[De novo pyrimidine biosynthesis, glutamine (+ PRPP) => UMP (module M00051, complete in this genome)]
1. L-Glutamine => Carbamoyl phosphate. 2 ATP + L-Glutamine + HCO3- + H2O <=> 2 ADP + Orthophosphate + L-Glutamate + Carbamoyl phosphate (R00575, EC 6.3.5.5). Catalysed by carbamoyl-phosphate synthase large subunit: YC6258_00302; carbamoyl-phosphate synthase small subunit: YC6258_00301.
2. Carbamoyl phosphate => N-Carbamoyl-L-aspartate. Carbamoyl phosphate + L-Aspartate <=> Orthophosphate + N-Carbamoyl-L-aspartate (R01397, EC 2.1.3.2). Catalysed by aspartate carbamoyltransferase catalytic subunit: YC6258_03243; aspartate carbamoyltransferase regulatory subunit: YC6258_03242.
3. N-Carbamoyl-L-aspartate => (S)-Dihydroorotate. (S)-Dihydroorotate + H2O <=> N-Carbamoyl-L-aspartate (R01993, EC 3.5.2.3). Catalysed by dihydroorotase: YC6258_04229.
4. (S)-Dihydroorotate => Orotate. (S)-Dihydroorotate + Quinone <=> Orotate + Hydroquinone (R01868, EC 1.3.5.2). Catalysed by dihydroorotate dehydrogenase: YC6258_03396.
5. Orotate + 5-Phospho-alpha-D-ribose 1-diphosphate => Orotidine 5'-phosphate. Orotidine 5'-phosphate + Diphosphate <=> Orotate + 5-Phospho-alpha-D-ribose 1-diphosphate (R01870, EC 2.4.2.10). Catalysed by orotate phosphoribosyltransferase: YC6258_01078.
6. Orotidine 5'-phosphate => UMP. Orotidine 5'-phosphate <=> UMP + CO2 (R00965, EC 4.1.1.23). Catalysed by orotidine-5'-phosphate decarboxylase: YC6258_01552.

[Pyrimidine ribonucleotide biosynthesis, UMP => UDP/UTP,CDP/CTP (module M00052, complete in this genome)]
1. UMP <=> UDP. ATP + UMP <=> ADP + UDP (R00158, EC 2.7.4.22). Catalysed by uridylate kinase: YC6258_02637.
2. UDP <=> UTP. ATP + UDP <=> ADP + UTP (R00156, EC 2.7.4.6). Catalysed by nucleoside-diphosphate kinase: YC6258_02449.
3. UTP => CTP. ATP + UTP + Ammonia <=> ADP + Orthophosphate + CTP (R00571, EC 6.3.4.2). Catalysed by CTP synthase: YC6258_02654. Alternatively: ATP + UTP + L-Glutamine + H2O <=> ADP + Orthophosphate + CTP + L-Glutamate (R00573, EC 6.3.4.2). Catalysed by CTP synthase: YC6258_02654.
4. CTP <=> CDP. ATP + CDP <=> ADP + CTP (R00570, EC 2.7.4.6). Catalysed by nucleoside-diphosphate kinase: YC6258_02449.

[NAD biosynthesis, aspartate => quinolinate => NAD (module M00115, complete in this genome)]
1. L-Aspartate => Iminoaspartate. L-Aspartate + Oxygen <=> Iminoaspartate + Hydrogen peroxide (R00481, EC 1.4.3.16). Catalysed by L-aspartate oxidase: YC6258_02494.
2. Iminoaspartate => Quinolinate. Quinolinate + 2 H2O + Orthophosphate <=> Iminoaspartate + Glycerone phosphate (R04292, EC 2.5.1.72). Catalysed by quinolinate synthase: YC6258_02588.
3. Quinolinate => Nicotinate D-ribonucleotide. Nicotinate D-ribonucleotide + Diphosphate + CO2 <=> Quinolinate + 5-Phospho-alpha-D-ribose 1-diphosphate (R03348, EC 2.4.2.19). Catalysed by nicotinate-nucleotide pyrophosphorylase (carboxylating): YC6258_02409.
4. Nicotinate D-ribonucleotide => Deamino-NAD+. ATP + Nicotinate D-ribonucleotide <=> Diphosphate + Deamino-NAD+ (R03005, EC 2.7.7.18). Catalysed by nicotinate-nucleotide adenylyltransferase: YC6258_02423.
5. Deamino-NAD+ => NAD+. ATP + Deamino-NAD+ + L-Glutamine + H2O <=> AMP + Diphosphate + NAD+ + L-Glutamate (R00257, EC 6.3.5.1). Catalysed by NAD+ synthase (glutamine-hydrolysing): YC6258_05386.

[Pantothenate biosynthesis, valine/L-aspartate => pantothenate (module M00119, complete in this genome)]
1. L-Valine <=> 3-Methyl-2-oxobutanoic acid. L-Valine + 2-Oxoglutarate <=> 3-Methyl-2-oxobutanoic acid + L-Glutamate (R01214, EC 2.6.1.42). Catalysed by branched-chain amino acid aminotransferase: YC6258_01867, YC6258_04611.
2. 3-Methyl-2-oxobutanoic acid => 2-Dehydropantoate. 5,10-Methylenetetrahydrofolate + 3-Methyl-2-oxobutanoic acid + H2O <=> Tetrahydrofolate + 2-Dehydropantoate (R01226, EC 2.1.2.11). Catalysed by 3-methyl-2-oxobutanoate hydroxymethyltransferase: YC6258_04263, YC6258_05216.
3. 2-Dehydropantoate => (R)-Pantoate. (R)-Pantoate + NADP+ <=> 2-Dehydropantoate + NADPH + H+ (R02472, EC 1.1.1.169). Catalysed by 2-dehydropantoate 2-reductase: YC6258_04505.
4. New starting compound: L-Aspartate => beta-Alanine. L-Aspartate <=> beta-Alanine + CO2 (R00489, EC 4.1.1.11). Catalysed by aspartate 1-decarboxylase: YC6258_05218.
5. (R)-Pantoate + beta-Alanine => Pantothenate. ATP + (R)-Pantoate + beta-Alanine <=> AMP + Diphosphate + Pantothenate (R02473, EC 6.3.2.1). Catalysed by pantoate--beta-alanine ligase: YC6258_05217.

[Coenzyme A biosynthesis, pantothenate => CoA (module M00120, complete in this genome)]
1. Pantothenate => D-4'-Phosphopantothenate. ATP + Pantothenate <=> ADP + D-4'-Phosphopantothenate (R03018, EC 2.7.1.33). Catalysed by type III pantothenate kinase: YC6258_05579.
2. D-4'-Phosphopantothenate => (R)-4'-Phosphopantothenoyl-L-cysteine. CTP + D-4'-Phosphopantothenate + L-Cysteine <=> CMP + Diphosphate + (R)-4'-Phosphopantothenoyl-L-cysteine (R04231, EC 6.3.2.5). Catalysed by phosphopantothenoylcysteine decarboxylase / phosphopantothenate---cysteine ligase: YC6258_01084.
3. (R)-4'-Phosphopantothenoyl-L-cysteine => Pantetheine 4'-phosphate. (R)-4'-Phosphopantothenoyl-L-cysteine <=> Pantetheine 4'-phosphate + CO2 (R03269, EC 4.1.1.36). Catalysed by phosphopantothenoylcysteine decarboxylase / phosphopantothenate---cysteine ligase: YC6258_01084.
4. Pantetheine 4'-phosphate => Dephospho-CoA. ATP + Pantetheine 4'-phosphate <=> Diphosphate + Dephospho-CoA (R03035, EC 2.7.7.3). Catalysed by pantetheine-phosphate adenylyltransferase: YC6258_01520.
5. Dephospho-CoA => CoA. ATP + Dephospho-CoA <=> ADP + CoA (R00130, EC 2.7.1.24). Catalysed by dephospho-CoA kinase: YC6258_02403.

[Biotin biosynthesis, pimeloyl-ACP/CoA => biotin (module M00123, complete in this genome)]
1. Pimeloyl-[acyl-carrier protein] => 8-Amino-7-oxononanoate. Pimeloyl-[acyl-carrier protein] + L-Alanine <=> 8-Amino-7-oxononanoate + Acyl-carrier protein + CO2 (R10124, EC 2.3.1.47). Catalysed by 8-amino-7-oxononanoate synthase: YC6258_05278.
2. New starting compound: Pimeloyl-CoA => 8-Amino-7-oxononanoate. Pimeloyl-CoA + L-Alanine <=> 8-Amino-7-oxononanoate + CoA + CO2 (R03210, EC 2.3.1.47). Catalysed by 8-amino-7-oxononanoate synthase: YC6258_05278.
3. 8-Amino-7-oxononanoate => 7,8-Diaminononanoate. S-Adenosyl-L-methionine + 8-Amino-7-oxononanoate <=> S-Adenosyl-4-methylthio-2-oxobutanoate + 7,8-Diaminononanoate (R03231, EC 2.6.1.62). Catalysed by adenosylmethionine---8-amino-7-oxononanoate aminotransferase: YC6258_05280.
4. 7,8-Diaminononanoate => Dethiobiotin. ATP + 7,8-Diaminononanoate + CO2 <=> ADP + Orthophosphate + Dethiobiotin (R03182, EC 6.3.3.3). Catalysed by dethiobiotin synthetase: YC6258_05279.
5. Dethiobiotin => Biotin. Dethiobiotin + Sulfur donor + 2 S-Adenosyl-L-methionine + 2 e- + 2 H+ <=> Biotin + 2 L-Methionine + 2 5'-Deoxyadenosine (R01078, EC 2.8.1.6). Catalysed by biotin synthase: YC6258_00784.

[Molybdenum cofactor biosynthesis, GTP => molybdenum cofactor (module M00880, complete in this genome)]
1. GTP => (8S)-3',8-Cyclo-7,8-dihydroguanosine 5'-triphosphate. GTP + S-Adenosyl-L-methionine + Reduced acceptor <=> (8S)-3',8-Cyclo-7,8-dihydroguanosine 5'-triphosphate + 5'-Deoxyadenosine + L-Methionine + Acceptor (R09394, EC 4.1.99.22). Catalysed by GTP 3',8-cyclase: YC6258_01546.
2. (8S)-3',8-Cyclo-7,8-dihydroguanosine 5'-triphosphate => Precursor Z. (8S)-3',8-Cyclo-7,8-dihydroguanosine 5'-triphosphate + H2O <=> Precursor Z + Diphosphate (R11372, EC 4.6.1.17). Catalysed by cyclic pyranopterin monophosphate synthase: YC6258_01543.
3. Precursor Z => Molybdopterin. Precursor Z + 2 Thiocarboxy-[sulfur-carrier protein] <=> Molybdopterin + 2 Sulfur-carrier protein (R09395, EC 2.8.1.12). Catalysed by molybdopterin synthase catalytic subunit: YC6258_01541.
4. Molybdopterin => Adenylated molybdopterin. ATP + Molybdopterin <=> Diphosphate + Adenylated molybdopterin (R09726, EC 2.7.7.75). Catalysed by molybdopterin adenylyltransferase: YC6258_01544.
5. Adenylated molybdopterin => Molybdoenzyme molybdenum cofactor. Adenylated molybdopterin + Molybdate <=> Molybdoenzyme molybdenum cofactor + AMP + H2O (R09735, EC 2.10.1.1). Catalysed by molybdopterin molybdotransferase: YC6258_05818.

[Adenine ribonucleotide biosynthesis, IMP => ADP,ATP (module M00049, complete in this genome)]
1. IMP => N6-(1,2-Dicarboxyethyl)-AMP. GTP + IMP + L-Aspartate <=> GDP + Orthophosphate + N6-(1,2-Dicarboxyethyl)-AMP (R01135, EC 6.3.4.4). Catalysed by adenylosuccinate synthase: YC6258_01030, YC6258_02336.
2. N6-(1,2-Dicarboxyethyl)-AMP => AMP. N6-(1,2-Dicarboxyethyl)-AMP <=> Fumarate + AMP (R01083, EC 4.3.2.2). Catalysed by adenylosuccinate lyase: YC6258_01031, YC6258_03354.
3. AMP => ADP. ATP + AMP <=> 2 ADP (R00127, EC 2.7.4.3). Catalysed by adenylate kinase: YC6258_04495.
4. ADP => ATP. ATP + NDP <=> ADP + Nucleoside triphosphate (R00331, EC 2.7.4.6). Catalysed by nucleoside-diphosphate kinase: YC6258_02449.

[Lipoic acid biosynthesis, plants and bacteria, octanoyl-ACP => dihydrolipoyl-E2/H (module M00881, complete in this genome)]
1. Octanoyl-[acp] => [Lipoyl-carrier protein E2]-N6-octanoyl-L-lysine. Octanoyl-[acp] + Lipoyl-carrier protein E2 <=> [Lipoyl-carrier protein E2]-N6-octanoyl-L-lysine + Acyl-carrier protein (R12427, EC 2.3.1.181). Catalysed by lipoyl(octanoyl) transferase: YC6258_02481.
2. [Lipoyl-carrier protein E2]-N6-octanoyl-L-lysine => Enzyme N6-(dihydrolipoyl)lysine. [Lipoyl-carrier protein E2]-N6-octanoyl-L-lysine + [Fe-S] cluster scaffold protein carrying a [4Fe-4S]2+ cluster + 2 S-Adenosyl-L-methionine + 2 Reduced [2Fe-2S] ferredoxin + 8 H+ <=> Enzyme N6-(dihydrolipoyl)lysine + [Fe-S] cluster scaffold protein + 2 Hydrogen sulfide + 4 Fe2+ + 2 L-Methionine + 2 5'-Deoxyadenosine + 2 Oxidized [2Fe-2S] ferredoxin (R12423, EC 2.8.1.8). Catalysed by lipoyl synthase: YC6258_02482.
3. From the substrate of step 1: Octanoyl-[acp] => [Glycine cleavage system H]-N6-octanoyl-L-lysine. Octanoyl-[acp] + Glycine cleavage system H <=> [Glycine cleavage system H]-N6-octanoyl-L-lysine + Acyl-carrier protein (R12428, EC 2.3.1.181). Catalysed by lipoyl(octanoyl) transferase: YC6258_02481.
4. [Glycine cleavage system H]-N6-octanoyl-L-lysine => Dihydrolipoylprotein. [Glycine cleavage system H]-N6-octanoyl-L-lysine + [Fe-S] cluster scaffold protein carrying a [4Fe-4S]2+ cluster + 2 S-Adenosyl-L-methionine + 2 Reduced [2Fe-2S] ferredoxin + 8 H+ <=> Dihydrolipoylprotein + [Fe-S] cluster scaffold protein + 2 Hydrogen sulfide + 4 Fe2+ + 2 L-Methionine + 2 5'-Deoxyadenosine + 2 Oxidized [2Fe-2S] ferredoxin (R12424, EC 2.8.1.8). Catalysed by lipoyl synthase: YC6258_02482.

[Glutathione biosynthesis, glutamate => glutathione (module M00118, complete in this genome)]
1. L-Glutamate => gamma-L-Glutamyl-L-cysteine. ATP + L-Glutamate + L-Cysteine <=> ADP + Orthophosphate + gamma-L-Glutamyl-L-cysteine (R00894, EC 6.3.2.2). Catalysed by glutamate---cysteine ligase: YC6258_05717.
2. gamma-L-Glutamyl-L-cysteine => Glutathione. ATP + gamma-L-Glutamyl-L-cysteine + Glycine <=> ADP + Orthophosphate + Glutathione (R00497, EC 6.3.2.3). Catalysed by glutathione synthase: YC6258_01424.

[Cobalamin biosynthesis, anaerobic, uroporphyrinogen III => sirohydrochlorin => cobyrinate a,c-diamide (module M00924, partly present)]
1. Uroporphyrinogen III => Precorrin 2. Reaction R03194 (YC6258_03755, YC6258_01499), as in step 6 of module M00846.
2. Precorrin 2 => Sirohydrochlorin. Reaction R03947 (YC6258_03755), as in step 7 of module M00846.
3. Sirohydrochlorin => Cobalt-sirohydrochlorin. Sirohydrochlorin + Cobalt ion <=> Cobalt-sirohydrochlorin + 2 H+ (R05807, EC 4.99.1.3). Catalysed by sirohydrochlorin cobaltochelatase: YC6258_00112.
4. Cobalt-sirohydrochlorin => Cobalt-factor III. Cobalt-sirohydrochlorin + S-Adenosyl-L-methionine <=> Cobalt-factor III + S-Adenosyl-L-homocysteine (R05808, EC 2.1.1.151). Catalysed by precorrin-2/cobalt-factor-2 C20-methyltransferase: YC6258_00115.
5. Cobalt-factor III => Cobalt-precorrin 4. S-Adenosyl-L-methionine + Cobalt-factor III + Reduced acceptor <=> S-Adenosyl-L-homocysteine + Cobalt-precorrin 4 + Acceptor (R11580, EC 2.1.1.272). Catalysed by precorrin-3B C17-methyltransferase / cobalt-factor III methyltransferase: YC6258_00117.
6. Cobalt-precorrin 4 => Cobalt-precorrin 5A. Cobalt-precorrin 4 + S-Adenosyl-L-methionine <=> Cobalt-precorrin 5A + S-Adenosyl-L-homocysteine (R05810, EC 2.1.1.271). Catalysed by precorrin-4/cobalt-precorrin-4 C11-methyltransferase: YC6258_00118.
7. Cobalt-precorrin 5A => Cobalt-precorrin 5B. Cobalt-precorrin 5A + H2O <=> Cobalt-precorrin 5B + Acetaldehyde (R07772, EC 3.7.1.12). Catalysed by cobalt-precorrin 5A hydrolase: YC6258_00116.
8. Cobalt-precorrin 5B => Cobalt-precorrin 6. Cobalt-precorrin 5B + S-Adenosyl-L-methionine <=> Cobalt-precorrin 6 + S-Adenosyl-L-homocysteine (R07773, EC 2.1.1.195). Catalysed by cobalt-precorrin-5B (C1)-methyltransferase: YC6258_00110.
9. Cobalt-precorrin 6 => Cobalt-dihydro-precorrin 6. Cobalt-precorrin 6 + NADH + H+ <=> Cobalt-dihydro-precorrin 6 + NAD+ (R05812, EC 1.3.1.106). Catalysed by precorrin-6A/cobalt-precorrin-6A reductase: YC6258_00111.
10. Cobalt-dihydro-precorrin 6 => Cobalt-precorrin 7. Cobalt-dihydro-precorrin 6 + S-Adenosyl-L-methionine <=> Cobalt-precorrin 7 + S-Adenosyl-L-homocysteine + CO2 (R07774, EC 2.1.1.196). Catalysed by precorrin-6B C5,15-methyltransferase / cobalt-precorrin-6B C5,C15-methyltransferase: YC6258_00114.
11. Cobalt-precorrin 7 => Cobalt-precorrin 8. Cobalt-precorrin 7 + S-Adenosyl-L-methionine <=> Cobalt-precorrin 8 + S-Adenosyl-L-homocysteine (R07775, EC 2.1.1.289). Catalysed by precorrin-6B C5,15-methyltransferase / cobalt-precorrin-6B C5,C15-methyltransferase: YC6258_00114.
12. Cobalt-precorrin 8 <=> Cobyrinate (R05814, EC 5.4.99.60). Catalysed by precorrin-8X/cobalt-precorrin-8 methylmutase: YC6258_00113.
13. Cobyrinate => Cob(II)yrinate a,c diamide. Cobyrinate + 2 L-Glutamine + 2 ATP + 2 H2O <=> Cob(II)yrinate a,c diamide + 2 L-Glutamate + 2 ADP + 2 Orthophosphate (R05815, EC 6.3.5.11). Catalysed by cobyrinic acid a,c-diamide synthase: YC6258_00108.

[Cobalamin biosynthesis, cobyrinate a,c-diamide => cobalamin (module M00122, partly present)]
1. Cob(II)yrinate a,c diamide => Adenosyl cobyrinate a,c diamide. 2 ATP + 2 Cob(II)yrinate a,c diamide + [Reduced NADPH---hemoprotein reductase] <=> 2 Triphosphate + 2 Adenosyl cobyrinate a,c diamide + [Oxidized NADPH---hemoprotein reductase] (R12184, EC 2.5.1.17). Catalysed by cob(I)alamin adenosyltransferase: YC6258_02676.
2. Adenosyl cobyrinate a,c diamide => Adenosyl cobyrinate hexaamide. Adenosyl cobyrinate a,c diamide + 4 L-Glutamine + 4 ATP + 4 H2O <=> Adenosyl cobyrinate hexaamide + 4 L-Glutamate + 4 Orthophosphate + 4 ADP (R05225, EC 6.3.5.10). Catalysed by adenosylcobyric acid synthase: YC6258_02674.
3. Adenosyl cobyrinate hexaamide => Adenosyl cobinamide. ATP + Adenosyl cobyrinate hexaamide + (R)-1-Aminopropan-2-ol <=> ADP + Orthophosphate + Adenosyl cobinamide (R07302, EC 6.3.1.10). Catalysed by cobalamin biosynthesis protein CobC: YC6258_01388; adenosylcobinamide-phosphate synthase: YC6258_01387.
4. Adenosyl cobinamide => Adenosyl cobinamide phosphate. Adenosyl cobinamide + ATP <=> Adenosyl cobinamide phosphate + ADP (R05221, EC 2.7.1.156). Catalysed by adenosylcobinamide kinase / adenosylcobinamide-phosphate guanylyltransferase: YC6258_01553. Alternatively: Adenosyl cobinamide + GTP <=> Adenosyl cobinamide phosphate + GDP (R06558, EC 2.7.1.156). Catalysed by adenosylcobinamide kinase / adenosylcobinamide-phosphate guanylyltransferase: YC6258_01553.
* Alternative to steps 3-4: Adenosyl cobyrinate hexaamide => Adenosyl cobinamide phosphate. Adenosyl cobyrinate hexaamide + D-1-Aminopropan-2-ol O-phosphate + ATP <=> Adenosyl cobinamide phosphate + ADP + Orthophosphate (R06529, EC 6.3.1.10). Catalysed by cobalamin biosynthesis protein CobC: YC6258_01388; adenosylcobinamide-phosphate synthase: YC6258_01387.
5. Adenosyl cobinamide phosphate => Adenosine-GDP-cobinamide. Adenosyl cobinamide phosphate + GTP <=> Adenosine-GDP-cobinamide + Diphosphate (R05222, EC 2.7.7.62). Catalysed by adenosylcobinamide kinase / adenosylcobinamide-phosphate guanylyltransferase: YC6258_01553.
